L-histidine biosynthesis in Phytophthora infestans
Subsystem of phaeogem Phytophthora infestans, a genome-scale metabolic model of Phytophthora infestans. It holds 7 reactions and 9 genes.

1. 1-(5-Phospho-D-ribosyl)-ATP:pyrophosphate phosphoribosyl-transferase (ATPPHOSPHORIBOSYLTRANS-RXN)
   1-(5-phospho-β-D-ribosyl)-ATP + diphosphate ⇌ ATP + 5-phospho-α-D-ribose 1-diphosphate  (cytosol)
   Genes: PITG_09640T0 and PITG_09582T0

2. 5-Amino-2-oxopentanoate:2-oxoglutarate aminotransferase (HISTAMINOTRANS-RXN)
   L-histidinol phosphate + 2-oxoglutarate ⇌ 3-(imidazol-4-yl)-2-oxopropyl phosphate + L-glutamate  (cytosol)
   Genes: (PITG_03620T0) or (PITG_09783T0)

3. Phosphoribosyl-ATP pyrophosphohydrolase (HISTPRATPHYD-RXN)
   1-(5-phospho-β-D-ribosyl)-ATP + H2O → 1-(5-phospho-β-D-ribosyl)-AMP + diphosphate + H+  (cytosol)
   Genes: (PITG_09698T0) or (PITG_05245T0)

4. 1-(5-phospho-D-ribosyl)-AMP 1,6-hydrolase (HISTCYCLOHYD-RXN)
   1-(5-phospho-β-D-ribosyl)-AMP + H2O → 1-(5-phospho-β-D-ribosyl)-5-[(5-phosphoribosylamino)methylideneamino]imidazole-4-carboxamide  (cytosol)
   Genes: (PITG_09698T0) or (PITG_05245T0)

5. N-(5'-Phospho-D-ribosylformimino)-5-amino-1- (PRIBFAICARPISOM-RXN)
   1-(5-phospho-β-D-ribosyl)-5-[(5-phosphoribosylamino)methylideneamino]imidazole-4-carboxamide → phosphoribulosylformimino-AICAR-phosphate  (cytosol)
   Genes: (PITG_03620T0) or (PITG_14634T0) or (PITG_09698T0)

6. imidazoleglycerol-phosphate synthase (GLUTAMIDOTRANS-RXN)
   phosphoribulosylformimino-AICAR-phosphate + L-glutamine → H+ + L-glutamate + D-erythro-1-(imidazol-4-yl)-glycerol 3-phosphate + 5-amino-1-(5-phospho-D-ribosyl)imidazole-4-carboxamide  (cytosol)
   Genes: (PITG_14634T0) or (PITG_05245T0)

7. D-erythro-1-(Imidazol-4-yl)glycerol 3-phosphate hydro-lyase (IMIDPHOSDEHYD-RXN)
   D-erythro-1-(imidazol-4-yl)-glycerol 3-phosphate → 3-(imidazol-4-yl)-2-oxopropyl phosphate + H2O  (cytosol)
   Genes: PITG_20965T0 and PITG_10777T0